One subsystem of Path2Models BMID000000140341, a genome-scale metabolic model of Yersinia pestis biovar Microtus str. 91001: 27 reactions and 33 genes.
The model assigns no subsystems; reactions are grouped by the KEGG pathway of their KEGG reaction, so a group may be only a fragment of its pathway. Arrows are two-way because the pipeline did not curate directions.

- D-fructofuranose 1,6-bisphosphate(4-) ⇌ D-glyceraldehyde 3-phosphate + glycerone phosphate in the intracellular. D-fructose-1,6-bisphosphate D-glyceraldehyde-3-phosphate-lyase (glycerone-phosphate-forming) (EC 4.1.2.13), encoded by YP_3323 or YP_3520. KEGG R01068, R01070.
- pyruvate + D-glyceraldehyde 3-phosphate ⇌ 2-dehydro-3-deoxy-6-phosphonato-D-gluconate(3-) in the intracellular. 2-dehydro-3-deoxy-D-gluconate-6-phosphate D-glyceraldehyde-3-phosphate-lyase (EC 4.1.2.-, 4.1.2.14), encoded by YP_1910. KEGG R05605.
- H(+) + 2-dehydro-3-deoxy-6-phosphonato-D-gluconate(3-) + ADP ⇌ ATP + 2-dehydro-3-deoxy-D-gluconate in the intracellular. ATP:2-dehydro-3-deoxy-D-gluconate 6-phosphotransferase (EC 2.7.1.45), encoded by YP_3353. KEGG R01541.
- H2O + 2-dehydro-3-deoxy-6-phosphonato-D-gluconate(3-) ⇌ 6-phosphonatooxy-D-gluconate in the intracellular. 6-Phospho-D-gluconate hydro-lyase(2-dehydro-3-deoxy-6-phospho-D-gluconate-forming) (EC 4.2.1.12), encoded by YP_2344. KEGG R02036.
- CO(2) + D-ribulose 5-phosphate(2-) + NADPH ⇌ 6-phosphonatooxy-D-gluconate + NADP(+) in the intracellular. 6-phospho-D-gluconate:NADP+ 2-oxidoreductase (decarboxylating) (EC 1.1.1.-, 1.1.1.44), encoded by YP_1430. KEGG R01528.
- H2O + 6-O-phosphono-D-glucono-1,5-lactone ⇌ H(+) + 6-phosphonatooxy-D-gluconate in the intracellular. 6-Phospho-D-glucono-1,5-lactone lactonohydrolase (EC 3.1.1.31), encoded by YP_1011. KEGG R02035.
- H(+) + 6-phosphonatooxy-D-gluconate + ADP ⇌ ATP + D-gluconate in the intracellular. ATP:D-Gluconate 6-phosphotransferase (EC 2.7.1.12), encoded by YP_2351 or YP_3315. KEGG R01737.
- H(+) + 2-dehydro-D-gluconate + NADPH ⇌ D-gluconate + NADP(+) in the intracellular. D-gluconate:NADP+ 2-oxidoreductase (EC 1.1.1.215), encoded by YP_3988. KEGG R01739.
- H(+) + D-gluconate + FAD ⇌ H(+) + FADH2 + 2-dehydro-D-gluconate in the intracellular. D-Gluconate:(acceptor) 2-oxidoreductase (EC 1.1.99.3), encoded by YP_3988. KEGG R01741.
- H(+) + 6-O-phosphono-D-glucono-1,5-lactone + NADPH ⇌ NADP(+) + beta-D-glucose 6-phosphate(2-) in the intracellular. D-glucose-6-phosphate:NADP+ 1-oxidoreductase (EC 1.1.1.49), encoded by YP_1909. KEGG R00835, R02736.
- alpha-D-glucose 6-phosphate(2-) ⇌ beta-D-glucose 6-phosphate(2-) in the intracellular. alpha-D-Glucose 6-phosphate ketol-isomerase (EC 5.1.3.15, 5.3.1.9), encoded by YP_3080 or YP_1956. KEGG R02739.
- D-glyceraldehyde 3-phosphate + acetaldehyde ⇌ 2-deoxy-D-ribofuranose 5-phosphate(2-) in the intracellular. 2-deoxy-D-ribose-5-phosphate acetaldehyde-lyase (D-glyceraldehyde-3-phosphate-forming) (EC 4.1.2.4), encoded by YP_1269 or YP_3745 or YP_3925. KEGG R01066.
- H(+) + 2-deoxy-D-ribofuranose 5-phosphate(2-) + ADP ⇌ ATP + Deoxyribose in the intracellular. R02750 (EC 2.7.1.15), encoded by YP_0008 or YP_3926. KEGG R02750.
- 2-deoxy-alpha-D-ribose 1-phosphate(2-) ⇌ 2-deoxy-D-ribofuranose 5-phosphate(2-) in the intracellular. 2-deoxy-D-ribose 1-phosphate 1,5-phosphomutase (EC 5.4.2.7), encoded by YP_3743. KEGG R02749.
- sedoheptulose 7-phosphate(2-) + D-glyceraldehyde 3-phosphate ⇌ D-xylulose 5-phosphate(2-) + D-ribose 5-phosphate in the intracellular. Sedoheptulose-7-phosphate:D-glyceraldehyde-3-phosphate glycolaldehyde transferase (EC 2.2.1.1), encoded by YP_0372 or YP_0373 or YP_3516. KEGG R01641.
- H(+) + AMP + 5-phosphoribosyl diphosphate ⇌ ATP + D-ribose 5-phosphate in the intracellular. ATP:D-ribose-5-phosphate diphosphotransferase (EC 2.7.6.1), encoded by YP_1861. KEGG R01049.
- alpha-D-ribose 1-phosphate(2-) ⇌ D-ribose 5-phosphate in the intracellular. D-Ribose 1,5-phosphomutase (EC 5.4.2.2, 5.4.2.7), encoded by YP_3743 or YP_2488. KEGG R01057.
- H(+) + ADP + D-ribose 5-phosphate ⇌ ATP + beta-D-ribose in the intracellular. ATP:D-ribose 5-phosphotransferase (EC 2.7.1.15), encoded by YP_0008 or YP_3926. KEGG R01051.
- D-ribulose 5-phosphate(2-) ⇌ D-ribose 5-phosphate in the intracellular. D-ribose-5-phosphate aldose-ketose-isomerase (EC 5.3.1.20, 5.3.1.6), encoded by YP_0334 or YP_1299 or YP_3612. KEGG R01056.
- D-xylulose 5-phosphate(2-) ⇌ D-ribulose 5-phosphate(2-) in the intracellular. D-Ribulose-5-phosphate 3-epimerase (EC 5.1.3.1), encoded by YP_0157. KEGG R01529.
- D-xylulose 5-phosphate(2-) + D-erythrose 4-phosphate(2-) ⇌ D-glyceraldehyde 3-phosphate + beta-D-fructofuranose 6-phosphate(2-) in the intracellular. D-Fructose 6-phosphate:D-glyceraldehyde-3-phosphate glycolaldehyde transferase (EC 2.2.1.1), encoded by YP_0372 or YP_0373 or YP_3516. KEGG R01067, R01830.
- D-erythrose 4-phosphate(2-) + beta-D-fructofuranose 6-phosphate(2-) ⇌ sedoheptulose 7-phosphate(2-) + D-glyceraldehyde 3-phosphate in the intracellular. sedoheptulose-7-phosphate:D-glyceraldehyde-3-phosphate glyceronetransferase (EC 2.2.1.2), encoded by YP_3718. KEGG R01827, R08575.
- H(+) + D-fructofuranose 1,6-bisphosphate(4-) + ADP ⇌ ATP + beta-D-fructofuranose 6-phosphate(2-) in the intracellular. ATP:D-fructose-6-phosphate 1-phosphotransferase (EC 2.7.1.11), encoded by YP_0080 or YP_0093 or YP_0563. KEGG R00756, R04779.
- H2O + D-fructofuranose 1,6-bisphosphate(4-) ⇌ beta-D-fructofuranose 6-phosphate(2-) + phosphate in the intracellular. D-Fructose-1,6-bisphosphate 1-phosphohydrolase (EC 3.1.3.11), encoded by YP_0093 or YP_0563 or YP_0080. KEGG R00762, R04780.
- beta-D-fructofuranose 6-phosphate(2-) ⇌ alpha-D-glucose 6-phosphate(2-) in the intracellular. alpha-D-Glucose 6-phosphate ketol-isomerase (EC 5.3.1.9), encoded by YP_3080. KEGG R02740.
- H(+) + AMP + D-fructofuranose 1,6-bisphosphate(4-) ⇌ ADP + beta-D-fructofuranose 6-phosphate(2-) in the intracellular. ADP:D-fructose-6-phosphate 1-phosphotransferase (EC 2.7.1.146), encoded by YP_0080 or YP_0093 or YP_0563. KEGG R05805, R09084.
- 5-phosphoribosyl diphosphate + ADP ⇌ ATP + alpha-D-ribose 1,5-bisphosphate in the intracellular. ATP:ribose-1,5-bisphosphate phosphotransferase (EC 2.7.4.23), encoded by YP_0619. KEGG R06836.

Subsystem: Pentose phosphate pathway